D-glucarate degradation I in an organism or community that the file does not name
Subsystem of GCA_000026225.1 (dienerlab/2026_strain_course), a genome-scale metabolic model of an organism or community that the file does not name. It holds 7 reactions and 6 genes.

reaction | equation | compartment | EC | gene rule | PMID
rxn01989_c0: D-Glucarate hydro-lyase | D-Glucarate → H2O + 5-Dehydro-4-deoxy-D-glucarate | cytosol | 4.2.1.40 | CU928158_2_257 or CU928158_2_258 | -
rxn01990_c0: 5-Dehydro-4-deoxy-D-glucarate tartronate-semialdehyde-lyase | 5-Dehydro-4-deoxy-D-glucarate ⇌ Pyruvate + Tartronate semialdehyde | cytosol | 4.1.2.20 | CU928158_2_2918 or CU928158_2_4134 | -
rxn02346_c0: rxn02346 | Pyruvate + Tartronate semialdehyde ⇌ 2-Dehydro-3-deoxy-D-glucarate | cytosol | 4.1.2.20 | CU928158_2_2918 or CU928158_2_4134 | -
rxn01280_c0: (R)-Glycerate:NAD+ oxidoreductase | H+ + Tartronate semialdehyde + NADH → NAD + Glycerate | cytosol | 1.1.1.60 | CU928158_2_4135 | -
rxn08647_c0: ATP:(R)-glycerate 2-phosphotransferase | ATP + Glycerate → H+ + ADP + 2-Phospho-D-glycerate | cytosol | 2.7.1.165 | CU928158_2_259 | -
rxn01281_c0: (R)-Glycerate:NADP+ oxidoreductase | H+ + Tartronate semialdehyde + NADPH → NADP + Glycerate | cytosol | 1.1.1.60 | CU928158_2_4135 | -
rxn07845_c0: D-glucarate hydro-lyase | D-Glucarate → H2O + 2-Dehydro-3-deoxy-D-glucarate | cytosol | 4.2.1.40 | CU928158_2_257 or CU928158_2_258 | -

Genes: CU928158_2_4135, CU928158_2_257, CU928158_2_258, CU928158_2_2918, CU928158_2_4134, CU928158_2_259